# Ascorbate and aldarate metabolism - Corynebacterium pseudotuberculosis I19
KEGG pathway cpx00053
Organism: Corynebacterium pseudotuberculosis I19 (Prokaryotes > Bacteria > Actinomycetota > Corynebacterium)
Derived from the reference map by orthology, which does not show that the pathway is active here.
Class: Metabolism > Carbohydrate metabolism

## Reactions
UDP-glucose => UDP-glucuronate. UDP-glucose + H2O + 2 NAD+ <=> UDP-glucuronate + 2 NADH + 2 H+ (R00286, EC 1.1.1.22). Catalysed by UDPglucose 6-dehydrogenase: CPI19_09770.
Ascorbate => L-Ascorbate 6-phosphate. Protein N(pi)-phospho-L-histidine + Ascorbate <=> Protein histidine + L-Ascorbate 6-phosphate (R07671, EC 2.7.1.194). Catalysed by ascorbate PTS system EIIA or EIIAB component: CPI19_00415; ascorbate PTS system EIIC component: CPI19_00420.
